fatty acid beta-oxidation I in an organism or community that the file does not name
Subsystem of 380_genome (pavan-kumar-s/community_modelling), a genome-scale metabolic model of an organism or community that the file does not name. It holds 39 reactions and 5 genes.

- CoA + 3-Oxoadipyl-CoA → Acetyl-CoA + Succinyl-CoA in the cytosol. Succinyl-CoA:acetyl-CoA C-acyltransferase (EC 2.3.1.9, 2.3.1.16), encoded by NODE_1_46830_45661 or NODE_2_481451_482608 or NODE_2_312418_313575.
- Acetyl-CoA + Propionyl-CoA ⇌ CoA + 2-Methylacetoacetyl-CoA in the cytosol. acetyl-CoA:propanoyl-CoA 2-C-acetyltransferase (EC 2.3.1.9, 2.3.1.16), encoded by NODE_1_46830_45661 or NODE_2_481451_482608 or NODE_2_312418_313575.
- Acetyl-CoA + Butyryl-CoA ⇌ CoA + 3-Oxohexanoyl-CoA in the cytosol. butanoyl-CoA:acetyl-CoA C-butanoyltransferase (EC 2.3.1.9, 2.3.1.16), encoded by NODE_1_46830_45661 or NODE_2_481451_482608 or NODE_2_312418_313575.
- NAD + (S)-Hydroxyhexanoyl-CoA ⇌ H+ + NADH + 3-Oxohexanoyl-CoA in the cytosol. (S)-Hydroxyhexanoyl-CoA:NAD+ oxidoreductase (EC 1.1.1.35), encoded by NODE_1_44834_44001 or NODE_2_480521_481351.
- Acetyl-CoA + Octanoyl-CoA ⇌ CoA + 3-Oxodecanoyl-CoA in the cytosol. Octanoyl-CoA:acetyl-CoA C-acyltransferase (EC 2.3.1.9, 2.3.1.16), encoded by NODE_1_46830_45661 or NODE_2_481451_482608 or NODE_2_312418_313575.
- NAD + (S)-Hydroxydecanoyl-CoA ⇌ H+ + NADH + 3-Oxodecanoyl-CoA in the cytosol. (S)-Hydroxydecanoyl-CoA:NAD+ oxidoreductase (EC 1.1.1.35), encoded by NODE_1_44834_44001 or NODE_2_480521_481351.
- Acetyl-CoA + Myristoyl-CoA ⇌ CoA + 3-Oxopalmitoyl-CoA in the cytosol. myristoyl-CoA:acetylCoA C-myristoyltransferase (EC 2.3.1.9, 2.3.1.16), encoded by NODE_1_46830_45661 or NODE_2_481451_482608 or NODE_2_312418_313575.
- NAD + (S)-3-Hydroxyhexadecanoyl-CoA ⇌ H+ + NADH + 3-Oxopalmitoyl-CoA in the cytosol. (S)-3-Hydroxyhexadecanoyl-CoA:NAD+ oxidoreductase (EC 1.1.1.35), encoded by NODE_1_44834_44001 or NODE_2_480521_481351.
- Acetyl-CoA + Decanoyl-CoA ⇌ CoA + 3-Oxododecanoyl-CoA in the cytosol. Decanoyl-CoA:acetyl-CoA C-acyltransferase (EC 2.3.1.9, 2.3.1.16), encoded by NODE_1_46830_45661 or NODE_2_481451_482608 or NODE_2_312418_313575.
- NAD + (S)-3-Hydroxydodecanoyl-CoA ⇌ H+ + NADH + 3-Oxododecanoyl-CoA in the cytosol. (S)-3-Hydroxydodecanoyl-CoA:NAD+ oxidoreductase (EC 1.1.1.35), encoded by NODE_1_44834_44001 or NODE_2_480521_481351.
- Acetyl-CoA + Hexanoyl-CoA ⇌ CoA + 3-Oxooctanoyl-CoA in the cytosol. Hexanoyl-CoA:acetyl-CoA C-acyltransferase (EC 2.3.1.9, 2.3.1.16), encoded by NODE_1_46830_45661 or NODE_2_481451_482608 or NODE_2_312418_313575.
- NAD + (S)-Hydroxyoctanoyl-CoA ⇌ H+ + NADH + 3-Oxooctanoyl-CoA in the cytosol. (S)-Hydroxyoctanoyl-CoA:NAD+ oxidoreductase (EC 1.1.1.35), encoded by NODE_1_44834_44001 or NODE_2_480521_481351.
- CoA + Benzoyl acetyl-CoA ⇌ H+ + Acetyl-CoA + Benzoyl-CoA in the cytosol. rxn03796 (EC 2.3.1.9, 2.3.1.16), encoded by NODE_1_46830_45661 or NODE_2_481451_482608 or NODE_2_312418_313575.
- Acetyl-CoA + Acyl-CoA ⇌ CoA + 3-Oxoacyl-CoA in the cytosol. Acyl-CoA:acetyl-CoA C-acyltransferase (EC 2.3.1.9, 2.3.1.16), encoded by NODE_1_46830_45661 or NODE_2_481451_482608 or NODE_2_312418_313575.
- NAD + (S)-3-Hydroxyacyl-CoA ⇌ H+ + NADH + 3-Oxoacyl-CoA in the cytosol. (3S)-3-Hydroxyacyl-CoA:NAD+ oxidoreductase (EC 1.1.1.35), encoded by NODE_1_44834_44001 or NODE_2_480521_481351.
- Acetyl-CoA + Lauroyl-CoA ⇌ CoA + 3-Oxotetradecanoyl-CoA in the cytosol. Lauroyl-CoA:acetyl-CoA C-acyltransferase (EC 2.3.1.9, 2.3.1.16), encoded by NODE_1_46830_45661 or NODE_2_481451_482608 or NODE_2_312418_313575.
- H+ + NADH + 3-Oxotetradecanoyl-CoA → NAD + (S)-3-Hydroxytetradecanoyl-CoA in the cytosol. (S)-3-Hydroxytetradecanoyl-CoA:NAD+ oxidoreductase (EC 1.1.1.35), encoded by NODE_1_44834_44001 or NODE_2_480521_481351.
- Acetyl-CoA + OPC6-CoA ⇌ CoA + 3-Oxo-OPC8-CoA in the cytosol. rxn07681 (EC 2.3.1.9, 2.3.1.16), encoded by NODE_1_46830_45661 or NODE_2_481451_482608 or NODE_2_312418_313575.
- NAD + 3-Hydroxy-OPC8-CoA ⇌ H+ + NADH + 3-Oxo-OPC8-CoA in the cytosol. rxn07680 (EC 1.1.1.35), encoded by NODE_1_44834_44001 or NODE_2_480521_481351.
- Acetyl-CoA + OPC4-CoA ⇌ CoA + 3-Oxo-OPC6-CoA in the cytosol. rxn07685 (EC 2.3.1.9, 2.3.1.16), encoded by NODE_1_46830_45661 or NODE_2_481451_482608 or NODE_2_312418_313575.
- NAD + 3-Hydroxy-OPC6-CoA ⇌ H+ + NADH + 3-Oxo-OPC6-CoA in the cytosol. rxn07684 (EC 1.1.1.35), encoded by NODE_1_44834_44001 or NODE_2_480521_481351.
- Acetyl-CoA + (+)-7-Isojasmonic acid CoA ⇌ CoA + 3-Oxo-OPC4-CoA in the cytosol. rxn07689 (EC 2.3.1.9, 2.3.1.16), encoded by NODE_1_46830_45661 or NODE_2_481451_482608 or NODE_2_312418_313575.
- NAD + 3-Hydroxy-OPC4-CoA ⇌ H+ + NADH + 3-Oxo-OPC4-CoA in the cytosol. rxn07688 (EC 1.1.1.35), encoded by NODE_1_44834_44001 or NODE_2_480521_481351.
- Acetyl-CoA + (4Z,7Z,10Z,13Z,16Z,19Z)-Docosahexaenoyl-CoA ⇌ CoA + (6Z,9Z,12Z,15Z,18Z,21Z)-3-Oxotetracosahexa-6,9,12,15,18,21-enoyl-CoA in the cytosol. rxn07727 (EC 2.3.1.9, 2.3.1.16), encoded by NODE_1_46830_45661 or NODE_2_481451_482608 or NODE_2_312418_313575.
- Acetyl-CoA + (4Z,7Z,10Z,13Z,16Z)-Docosapentaenoyl-CoA ⇌ CoA + (6Z,9Z,12Z,15Z,18Z)-3-Oxotetracosapenta-6,9,12,15,18-enoyl-CoA in the cytosol. rxn07743 (EC 2.3.1.9, 2.3.1.16), encoded by NODE_1_46830_45661 or NODE_2_481451_482608 or NODE_2_312418_313575.
- CoA + 7-Methyl-3-oxo-6-octenoyl-CoA ⇌ Acetyl-CoA + 5-Methylhex-4-enoyl-CoA in the cytosol. 7-methyl-3-oxo-6-octenoyl-CoA:acetyl-CoA C-acyltransferase (EC 2.3.1.9, 2.3.1.16), encoded by NODE_1_46830_45661 or NODE_2_481451_482608 or NODE_2_312418_313575.
- CoA + 5-Methyl-3-oxo-4-hexenoyl-CoA ⇌ H+ + Acetyl-CoA + Dimethylacryloyl-CoA in the cytosol. 3-methylcrotonyl-CoA:acetyl-CoA C-acyltransferase (EC 2.3.1.9, 2.3.1.16), encoded by NODE_1_46830_45661 or NODE_2_481451_482608 or NODE_2_312418_313575.
- NAD + (S)-3-Hydroxybutyryl-CoA ⇌ H+ + NADH + Acetoacetyl-CoA in the cytosol. (S)-3-Hydroxybutanoyl-CoA:NAD+ oxidoreductase (EC 1.1.1.35), encoded by NODE_1_44834_44001 or NODE_2_480521_481351.
- 3-Hydroxypropanoyl-CoA ⇌ H2O + Acrylyl-CoA in the cytosol. 3-Hydroxypropionyl-CoA hydro-lyase (EC 4.2.1.116), no gene assigned.
- NAD + 3alpha,7alpha,24-Trihydroxy-5beta-cholestanoyl-CoA ⇌ H+ + NADH + 3alpha,7alpha-Dihydroxy-5beta-24-oxocholestanoyl-CoA in the cytosol. 3alpha,7alpha,24-trihydroxy-5beta-cholestanoyl-CoA:NAD+ oxidoreductase (EC 1.1.1.35), encoded by NODE_1_44834_44001 or NODE_2_480521_481351.
- CoA + 3alpha,7alpha-Dihydroxy-5beta-24-oxocholestanoyl-CoA → Propionyl-CoA + Chenodeoxyglycocholoyl-CoA in the cytosol. acetyl-CoA C-acyltransferase, putative / 3-ketoacyl-CoA thiolase, putative (EC 2.3.1.9, 2.3.1.16), encoded by NODE_1_46830_45661 or NODE_2_481451_482608 or NODE_2_312418_313575.
- NAD + 3alpha,7alpha,12alpha,24-Tetrahydroxy-5beta-cholestanoyl-CoA ⇌ H+ + NADH + 3alpha,7alpha,12alpha-Trihydroxy-5beta-24-oxocholestanoyl-CoA in the cytosol. 3alpha,7alpha,12alpha,24-tetrahydroxy-5beta-cholestanoyl-CoA:NAD+ oxidoreductase (EC 1.1.1.35), encoded by NODE_1_44834_44001 or NODE_2_480521_481351.
- NAD + (24R,25R)-3alpha,7alpha,12alpha,24-Tetrahydroxy-5beta-cholestan-26- oyl-CoA ⇌ H+ + NADH + 3alpha,7alpha,12alpha-Trihydroxy-5beta-24-oxocholestanoyl-CoA in the cytosol. 3alpha,7alpha,12alpha,24-tetrahydroxy-5beta-cholestanoyl-CoA:NAD+ oxidoreductase (EC 1.1.1.35), encoded by NODE_1_44834_44001 or NODE_2_480521_481351.
- NAD + (Hydroxymethylphenyl)succinyl-CoA ⇌ H+ + NADH + Benzoylsuccinyl-CoA in the cytosol. (3S)-3-Hydroxyacyl-CoA:NAD+ oxidoreductase (EC 1.1.1.35), encoded by NODE_1_44834_44001 or NODE_2_480521_481351.
- H+ + NADH + 3-Oxoadipyl-CoA → NAD + (3S)-3-Hydroxyadipyl-CoA in the cytosol. (S)-3-hydroxyacyl-CoA:NAD+ oxidoreductase (EC 1.1.1.35), encoded by NODE_1_44834_44001 or NODE_2_480521_481351.
- NAD + 3-Hydroxy-5-methylhex-4-enoyl-CoA ⇌ H+ + NADH + 5-Methyl-3-oxo-4-hexenoyl-CoA in the cytosol. 3-hydroxy-5-methylhex-4-enoyl-CoA:NAD+ oxidoreductase (EC 1.1.1.35), encoded by NODE_1_44834_44001 or NODE_2_480521_481351.
- NAD + (S)-3-Hydroxyoctadecanoyl-CoA → H+ + NADH + 3-Oxostearoyl-CoA in the cytosol. 3-hydroxyacyl-CoA dehydrogenase (3-oxooctadecanoyl-CoA) (EC 1.1.1.35), encoded by NODE_1_44834_44001 or NODE_2_480521_481351.
- CoA + 3-Oxostearoyl-CoA → H+ + Acetyl-CoA + Palmitoyl-CoA in the cytosol. 3-ketoacyl-CoA thiolase (EC 2.3.1.9, 2.3.1.16), encoded by NODE_1_46830_45661 or NODE_2_481451_482608 or NODE_2_312418_313575.
- NAD + (2R)-3-hydroxy-2-methylpropanoate ⇌ H+ + NADH + (2S)-2-methyl-3-oxopropanoate in the cytosol. 3-Hydroxy-2-methylpropanoate:NAD+ oxidoreductase (EC 1.1.1.35), encoded by NODE_1_44834_44001 or NODE_2_480521_481351.